One subsystem of modelKMX_BGL (edkerk/pcSecYeastSpecies), a genome-scale metabolic model of an organism or community that the file does not name: 21465 reactions and 269 genes (part 17 of 97).
The model file names no subsystems; reactions are grouped by the subsystem or pathway that their identifiers have in BiGG, VMH, KEGG or MetaCyc, so a group may be only a fragment of its pathway.

2200. KLMA_40509_DSB_OG_M1_M9_ERNG_FL_NG_Htm1p_Pdi1P complex ER demanosylation
   4 H2O[endoplasmic reticulum] + KLMA_40509_DSB_OG_M1_M9_misf_G2 [endoplasmic reticulum] => 4 D-mannose [endoplasmic reticulum] + KLMA_40509_DSB_OG_M1_M9_misf_G3 [endoplasmic reticulum]

2201. KLMA 40509 DSB OG M1 M9 cycle accumulation sec pdi1p ero1p complex
   10 oxygen[endoplasmic reticulum] + 20 glutathione [endoplasmic reticulum] + KLMA_40509_DSB_OG_M1_M9_misf [endoplasmic reticulum] => 10 glutathione disulfide [endoplasmic reticulum] + 10 hydrogen peroxide [endoplasmic reticulum] + KLMA_40509_DSB_OG_M1_M9_misf2 [endoplasmic reticulum]

2202. KLMA 40509 DSB OG M1 M9 cycle accumulation sec acc kar2p complex
   140 H2O[endoplasmic reticulum] + 140 ATP [endoplasmic reticulum] + KLMA_40509_DSB_OG_M1_M9_misf2 [endoplasmic reticulum] => 140 H+[endoplasmic reticulum] + 140 phosphate [endoplasmic reticulum] + 140 ADP [endoplasmic reticulum] + KLMA_40509_DSB_OG_M1_M9_misfolding_acc [endoplasmic reticulum]

2203. KLMA 60077 DSB ERAD2A sec Pdi1p complex
   2 glutathione [endoplasmic reticulum] + KLMA_60077_DSB_misf [endoplasmic reticulum] => 2 H+[endoplasmic reticulum] + glutathione disulfide [endoplasmic reticulum] + KLMA_60077_DSB_misf_G1 [endoplasmic reticulum]

2204. KLMA 60077 DSB cycle accumulation sec pdi1p ero1p complex
   10 oxygen[endoplasmic reticulum] + 20 glutathione [endoplasmic reticulum] + KLMA_60077_DSB_misf [endoplasmic reticulum] => 10 glutathione disulfide [endoplasmic reticulum] + 10 hydrogen peroxide [endoplasmic reticulum] + KLMA_60077_DSB_misf2 [endoplasmic reticulum]

2205. KLMA 60077 DSB cycle accumulation sec acc kar2p complex
   30 H2O[endoplasmic reticulum] + 30 ATP [endoplasmic reticulum] + KLMA_60077_DSB_misf2 [endoplasmic reticulum] => 30 H+[endoplasmic reticulum] + 30 phosphate [endoplasmic reticulum] + 30 ADP [endoplasmic reticulum] + KLMA_60077_DSB_misfolding_acc [endoplasmic reticulum]

2206. KLMA 60420 DSB ERAD2A sec Pdi1p complex
   2 glutathione [endoplasmic reticulum] + KLMA_60420_DSB_misf [endoplasmic reticulum] => 2 H+[endoplasmic reticulum] + glutathione disulfide [endoplasmic reticulum] + KLMA_60420_DSB_misf_G1 [endoplasmic reticulum]

2207. KLMA 60420 DSB cycle accumulation sec pdi1p ero1p complex
   10 oxygen[endoplasmic reticulum] + 20 glutathione [endoplasmic reticulum] + KLMA_60420_DSB_misf [endoplasmic reticulum] => 10 glutathione disulfide [endoplasmic reticulum] + 10 hydrogen peroxide [endoplasmic reticulum] + KLMA_60420_DSB_misf2 [endoplasmic reticulum]

2208. KLMA 60420 DSB cycle accumulation sec acc kar2p complex
   120 H2O[endoplasmic reticulum] + 120 ATP [endoplasmic reticulum] + KLMA_60420_DSB_misf2 [endoplasmic reticulum] => 120 H+[endoplasmic reticulum] + 120 phosphate [endoplasmic reticulum] + 120 ADP [endoplasmic reticulum] + KLMA_60420_DSB_misfolding_acc [endoplasmic reticulum]

2209. KLMA 10049 DSB M9 ERAD2A sec Pdi1p complex
   2 glutathione [endoplasmic reticulum] + KLMA_10049_DSB_M9_misf [endoplasmic reticulum] => 2 H+[endoplasmic reticulum] + glutathione disulfide [endoplasmic reticulum] + KLMA_10049_DSB_M9_misf_G1 [endoplasmic reticulum]

2210. KLMA_10049_DSB_M9_ER demanosylation_s_ERAD3A_sec_Mns1p_complex
   H2O[endoplasmic reticulum] + KLMA_10049_DSB_M9_misf_G1 [endoplasmic reticulum] => D-mannose [endoplasmic reticulum] + KLMA_10049_DSB_M9_misf_G2 [endoplasmic reticulum]

2211. KLMA_10049_DSB_M9_ERNG_FL_NG_Htm1p_Pdi1P complex ER demanosylation
   H2O[endoplasmic reticulum] + KLMA_10049_DSB_M9_misf_G2 [endoplasmic reticulum] => D-mannose [endoplasmic reticulum] + KLMA_10049_DSB_M9_misf_G3 [endoplasmic reticulum]

2212. KLMA 10049 DSB M9 cycle accumulation sec pdi1p ero1p complex
   10 oxygen[endoplasmic reticulum] + 20 glutathione [endoplasmic reticulum] + KLMA_10049_DSB_M9_misf [endoplasmic reticulum] => 10 glutathione disulfide [endoplasmic reticulum] + 10 hydrogen peroxide [endoplasmic reticulum] + KLMA_10049_DSB_M9_misf2 [endoplasmic reticulum]

2213. KLMA 10049 DSB M9 cycle accumulation sec acc kar2p complex
   130 H2O[endoplasmic reticulum] + 130 ATP [endoplasmic reticulum] + KLMA_10049_DSB_M9_misf2 [endoplasmic reticulum] => 130 H+[endoplasmic reticulum] + 130 phosphate [endoplasmic reticulum] + 130 ADP [endoplasmic reticulum] + KLMA_10049_DSB_M9_misfolding_acc [endoplasmic reticulum]

2214. KLMA 20667 DSB M9 ERAD2A sec Pdi1p complex
   2 glutathione [endoplasmic reticulum] + KLMA_20667_DSB_M9_misf [endoplasmic reticulum] => 2 H+[endoplasmic reticulum] + glutathione disulfide [endoplasmic reticulum] + KLMA_20667_DSB_M9_misf_G1 [endoplasmic reticulum]

2215. KLMA_20667_DSB_M9_ER demanosylation_s_ERAD3A_sec_Mns1p_complex
   5 H2O[endoplasmic reticulum] + KLMA_20667_DSB_M9_misf_G1 [endoplasmic reticulum] => 5 D-mannose [endoplasmic reticulum] + KLMA_20667_DSB_M9_misf_G2 [endoplasmic reticulum]

2216. KLMA_20667_DSB_M9_ERNG_FL_NG_Htm1p_Pdi1P complex ER demanosylation
   5 H2O[endoplasmic reticulum] + KLMA_20667_DSB_M9_misf_G2 [endoplasmic reticulum] => 5 D-mannose [endoplasmic reticulum] + KLMA_20667_DSB_M9_misf_G3 [endoplasmic reticulum]

2217. KLMA 20667 DSB M9 cycle accumulation sec pdi1p ero1p complex
   10 oxygen[endoplasmic reticulum] + 20 glutathione [endoplasmic reticulum] + KLMA_20667_DSB_M9_misf [endoplasmic reticulum] => 10 glutathione disulfide [endoplasmic reticulum] + 10 hydrogen peroxide [endoplasmic reticulum] + KLMA_20667_DSB_M9_misf2 [endoplasmic reticulum]

2218. KLMA 20667 DSB M9 cycle accumulation sec acc kar2p complex
   140 H2O[endoplasmic reticulum] + 140 ATP [endoplasmic reticulum] + KLMA_20667_DSB_M9_misf2 [endoplasmic reticulum] => 140 H+[endoplasmic reticulum] + 140 phosphate [endoplasmic reticulum] + 140 ADP [endoplasmic reticulum] + KLMA_20667_DSB_M9_misfolding_acc [endoplasmic reticulum]

2219. KLMA 70117 DSB ERAD2A sec Pdi1p complex
   4 glutathione [endoplasmic reticulum] + KLMA_70117_DSB_misf [endoplasmic reticulum] => 4 H+[endoplasmic reticulum] + 2 glutathione disulfide [endoplasmic reticulum] + KLMA_70117_DSB_misf_G1 [endoplasmic reticulum]

2220. KLMA 70117 DSB cycle accumulation sec pdi1p ero1p complex
   20 oxygen[endoplasmic reticulum] + 40 glutathione [endoplasmic reticulum] + KLMA_70117_DSB_misf [endoplasmic reticulum] => 20 glutathione disulfide [endoplasmic reticulum] + 20 hydrogen peroxide [endoplasmic reticulum] + KLMA_70117_DSB_misf2 [endoplasmic reticulum]

2221. KLMA 70117 DSB cycle accumulation sec acc kar2p complex
   50 H2O[endoplasmic reticulum] + 50 ATP [endoplasmic reticulum] + KLMA_70117_DSB_misf2 [endoplasmic reticulum] => 50 H+[endoplasmic reticulum] + 50 phosphate [endoplasmic reticulum] + 50 ADP [endoplasmic reticulum] + KLMA_70117_DSB_misfolding_acc [endoplasmic reticulum]

2222. KLMA 70367 DSB OG M1 M9 ERAD2A sec Pdi1p complex
   6 glutathione [endoplasmic reticulum] + KLMA_70367_DSB_OG_M1_M9_misf [endoplasmic reticulum] => 6 H+[endoplasmic reticulum] + 3 glutathione disulfide [endoplasmic reticulum] + KLMA_70367_DSB_OG_M1_M9_misf_G1 [endoplasmic reticulum]

2223. KLMA_70367_DSB_OG_M1_M9_ER demanosylation_s_ERAD3A_sec_Mns1p_complex
   4 H2O[endoplasmic reticulum] + KLMA_70367_DSB_OG_M1_M9_misf_G1 [endoplasmic reticulum] => 4 D-mannose [endoplasmic reticulum] + KLMA_70367_DSB_OG_M1_M9_misf_G2 [endoplasmic reticulum]

2224. KLMA_70367_DSB_OG_M1_M9_ERNG_FL_NG_Htm1p_Pdi1P complex ER demanosylation
   4 H2O[endoplasmic reticulum] + KLMA_70367_DSB_OG_M1_M9_misf_G2 [endoplasmic reticulum] => 4 D-mannose [endoplasmic reticulum] + KLMA_70367_DSB_OG_M1_M9_misf_G3 [endoplasmic reticulum]

2225. KLMA 70367 DSB OG M1 M9 cycle accumulation sec pdi1p ero1p complex
   30 oxygen[endoplasmic reticulum] + 60 glutathione [endoplasmic reticulum] + KLMA_70367_DSB_OG_M1_M9_misf [endoplasmic reticulum] => 30 glutathione disulfide [endoplasmic reticulum] + 30 hydrogen peroxide [endoplasmic reticulum] + KLMA_70367_DSB_OG_M1_M9_misf2 [endoplasmic reticulum]

2226. KLMA 70367 DSB OG M1 M9 cycle accumulation sec acc kar2p complex
   110 H2O[endoplasmic reticulum] + 110 ATP [endoplasmic reticulum] + KLMA_70367_DSB_OG_M1_M9_misf2 [endoplasmic reticulum] => 110 H+[endoplasmic reticulum] + 110 phosphate [endoplasmic reticulum] + 110 ADP [endoplasmic reticulum] + KLMA_70367_DSB_OG_M1_M9_misfolding_acc [endoplasmic reticulum]

2227. dummyER DSB GPI G6 OG M1 M9 ERAD2A sec Pdi1p complex
   0.0420575 glutathione [endoplasmic reticulum] + dummyER_DSB_GPI_G6_OG_M1_M9_misf [endoplasmic reticulum] => 0.0420575 H+[endoplasmic reticulum] + 0.0210287 glutathione disulfide [endoplasmic reticulum] + dummyER_DSB_GPI_G6_OG_M1_M9_misf_G1 [endoplasmic reticulum]

2228. dummyER_DSB_GPI_G6_OG_M1_M9_ER demanosylation_s_ERAD3A_sec_Mns1p_complex
   0.332226 H2O[endoplasmic reticulum] + dummyER_DSB_GPI_G6_OG_M1_M9_misf_G1 [endoplasmic reticulum] => 0.332226 D-mannose [endoplasmic reticulum] + dummyER_DSB_GPI_G6_OG_M1_M9_misf_G2 [endoplasmic reticulum]

2229. dummyER_DSB_GPI_G6_OG_M1_M9_ERNG_FL_NG_Htm1p_Pdi1P complex ER demanosylation
   0.332226 H2O[endoplasmic reticulum] + dummyER_DSB_GPI_G6_OG_M1_M9_misf_G2 [endoplasmic reticulum] => 0.332226 D-mannose [endoplasmic reticulum] + dummyER_DSB_GPI_G6_OG_M1_M9_misf_G3 [endoplasmic reticulum]

2230. dummyER DSB GPI G6 OG M1 M9 GPImisfoldII
   0.0394632 H2O[endoplasmic reticulum] + dummyER_DSB_GPI_G6_OG_M1_M9_misf_G3 [endoplasmic reticulum] => 0.0394632 6-O-2-O-alpha-D-mannosyl-(1-2)-{alpha-D-mannosyl-2-O-((2-aminoethyl)phosphoryl)-(1-2)-alpha-D-mannosyl-(1-6)-2-O-((2-aminoethyl)phosphoryl)-alpha-D-mannosyl-(1-4)-alpha-D-glucosaminyl}-O-inositol-P-ceramide C (C26) [endoplasmic reticulum] + dummyER_DSB_GPI_G6_OG_M1_M9_misf_G4 [endoplasmic reticulum]

2231. dummyER DSB GPI G6 OG M1 M9 cycle accumulation sec pdi1p ero1p complex
   0.210287 oxygen[endoplasmic reticulum] + 0.420575 glutathione [endoplasmic reticulum] + dummyER_DSB_GPI_G6_OG_M1_M9_misf [endoplasmic reticulum] => 0.210287 glutathione disulfide [endoplasmic reticulum] + 0.210287 hydrogen peroxide [endoplasmic reticulum] + dummyER_DSB_GPI_G6_OG_M1_M9_misf2 [endoplasmic reticulum]

2232. active diffusion: glutathione [m]=>[c]
   H2O [mitochondrion] + ATP [mitochondrion] + glutathione [mitochondrion] => H+ [mitochondrion] + ADP [mitochondrion] + phosphate [mitochondrion] + glutathione [cytoplasm]
   Genes: KLMA_10089

2233. active diffusion: glutathione [m]=>[c]
   H2O [mitochondrion] + ATP [mitochondrion] + glutathione [mitochondrion] => H+ [mitochondrion] + ADP [mitochondrion] + phosphate [mitochondrion] + glutathione [cytoplasm]
   Genes: KLMA_80021

2234. active diffusion: glutathione [m]=>[c]
   H2O [mitochondrion] + ATP [mitochondrion] + glutathione [mitochondrion] => H+ [mitochondrion] + ADP [mitochondrion] + phosphate [mitochondrion] + glutathione [cytoplasm]
   Genes: KLMA_30034

2235. active diffusion: hexadec-2-enoyl-CoA [m]=>[c]
   H2O [mitochondrion] + ATP [mitochondrion] + hexadec-2-enoyl-CoA [cytoplasm] => H+ [mitochondrion] + ADP [mitochondrion] + phosphate [mitochondrion] + hexadec-2-enoyl-CoA [mitochondrion]
   Genes: KLMA_20193

2236. active diffusion: lanosterol [c]=>[e]
   ATP [cytoplasm] + H2O [cytoplasm] + lanosterol [cytoplasm] => H+ [cytoplasm] + ADP [cytoplasm] + phosphate [cytoplasm] + lanosterol [extracellular]
   Genes: KLMA_20644

2237. active diffusion: lanosterol [c]=>[e]
   ATP [cytoplasm] + H2O [cytoplasm] + lanosterol [cytoplasm] => H+ [cytoplasm] + ADP [cytoplasm] + phosphate [cytoplasm] + lanosterol [extracellular]
   Genes: KLMA_50118

2238. active diffusion: lanosterol [c]=>[e]
   ATP [cytoplasm] + H2O [cytoplasm] + lanosterol [cytoplasm] => H+ [cytoplasm] + ADP [cytoplasm] + phosphate [cytoplasm] + lanosterol [extracellular]
   Genes: KLMA_70191

2239. active diffusion: lanosterol [c]=>[e]
   ATP [cytoplasm] + H2O [cytoplasm] + lanosterol [cytoplasm] => H+ [cytoplasm] + ADP [cytoplasm] + phosphate [cytoplasm] + lanosterol [extracellular]
   Genes: KLMA_10710

2240. active diffusion: lanosterol [c]=>[e]
   ATP [cytoplasm] + H2O [cytoplasm] + lanosterol [cytoplasm] => H+ [cytoplasm] + ADP [cytoplasm] + phosphate [cytoplasm] + lanosterol [extracellular]
   Genes: KLMA_50290

2241. active diffusion: myristoyl-CoA [m]=>[c]
   H2O [mitochondrion] + ATP [mitochondrion] + myristoyl-CoA [cytoplasm] => H+ [mitochondrion] + ADP [mitochondrion] + phosphate [mitochondrion] + myristoyl-CoA [mitochondrion]
   Genes: KLMA_20193

2242. active diffusion: palmitoyl-CoA [m]=>[c]
   H2O [mitochondrion] + ATP [mitochondrion] + palmitoyl-CoA [cytoplasm] => H+ [mitochondrion] + ADP [mitochondrion] + phosphate [mitochondrion] + palmitoyl-CoA [mitochondrion]
   Genes: KLMA_20193

2243. active diffusion: riboflavin [e]=>[c]
   ATP [cytoplasm] + H2O [cytoplasm] + riboflavin [extracellular] => H+ [cytoplasm] + ADP [cytoplasm] + phosphate [cytoplasm] + riboflavin [cytoplasm]
   Genes: KLMA_10655

2244. active diffusion: riboflavin [e]=>[c]
   ATP [cytoplasm] + H2O [cytoplasm] + riboflavin [extracellular] => H+ [cytoplasm] + ADP [cytoplasm] + phosphate [cytoplasm] + riboflavin [cytoplasm]
   Genes: KLMA_40244

2245. active diffusion: riboflavin [e]=>[c]
   ATP [cytoplasm] + H2O [cytoplasm] + riboflavin [extracellular] => H+ [cytoplasm] + ADP [cytoplasm] + phosphate [cytoplasm] + riboflavin [cytoplasm]
   Genes: KLMA_40245

2246. active diffusion: riboflavin [e]=>[c]
   ATP [cytoplasm] + H2O [cytoplasm] + riboflavin [extracellular] => H+ [cytoplasm] + ADP [cytoplasm] + phosphate [cytoplasm] + riboflavin [cytoplasm]
   Genes: KLMA_10653

2247. active diffusion: TDP [m]=>[c]
   TDP [mitochondrion] + H2O [mitochondrion] + ATP [mitochondrion] => TDP [cytoplasm] + H+ [mitochondrion] + ADP [mitochondrion] + phosphate [mitochondrion]
   Genes: KLMA_10089

2248. active diffusion: TDP [m]=>[c]
   TDP [mitochondrion] + H2O [mitochondrion] + ATP [mitochondrion] => TDP [cytoplasm] + H+ [mitochondrion] + ADP [mitochondrion] + phosphate [mitochondrion]
   Genes: KLMA_80021

2249. active diffusion: TDP [m]=>[c]
   TDP [mitochondrion] + H2O [mitochondrion] + ATP [mitochondrion] => TDP [cytoplasm] + H+ [mitochondrion] + ADP [mitochondrion] + phosphate [mitochondrion]
   Genes: KLMA_30034

2250. active diffusion: trans-tetradec-2-enoyl-CoA [m]=>[c]
   H2O [mitochondrion] + ATP [mitochondrion] + trans-tetradec-2-enoyl-CoA [cytoplasm] => H+ [mitochondrion] + ADP [mitochondrion] + phosphate [mitochondrion] + trans-tetradec-2-enoyl-CoA [mitochondrion]
   Genes: KLMA_20193

2251. active diffusion: vitamin D3 [c]=>[e]
   ATP [cytoplasm] + H2O [cytoplasm] + vitamin D3 [cytoplasm] => H+ [cytoplasm] + ADP [cytoplasm] + phosphate [cytoplasm] + vitamin D3 [extracellular]
   Genes: KLMA_20644

2252. active diffusion: vitamin D3 [c]=>[e]
   ATP [cytoplasm] + H2O [cytoplasm] + vitamin D3 [cytoplasm] => H+ [cytoplasm] + ADP [cytoplasm] + phosphate [cytoplasm] + vitamin D3 [extracellular]
   Genes: KLMA_50118

2253. active diffusion: vitamin D3 [c]=>[e]
   ATP [cytoplasm] + H2O [cytoplasm] + vitamin D3 [cytoplasm] => H+ [cytoplasm] + ADP [cytoplasm] + phosphate [cytoplasm] + vitamin D3 [extracellular]
   Genes: KLMA_70191

2254. active diffusion: vitamin D3 [c]=>[e]
   ATP [cytoplasm] + H2O [cytoplasm] + vitamin D3 [cytoplasm] => H+ [cytoplasm] + ADP [cytoplasm] + phosphate [cytoplasm] + vitamin D3 [extracellular]
   Genes: KLMA_10710

2255. active diffusion: vitamin D3 [c]=>[e]
   ATP [cytoplasm] + H2O [cytoplasm] + vitamin D3 [cytoplasm] => H+ [cytoplasm] + ADP [cytoplasm] + phosphate [cytoplasm] + vitamin D3 [extracellular]
   Genes: KLMA_50290

2256. symport: 5-aminolevulinate, H+ [e]=>[c]
   H+ [extracellular] + 5-aminolevulinate [extracellular] => H+ [cytoplasm] + 5-aminolevulinate [cytoplasm]
   Genes: KLMA_50040

2257. diffusion: 5-aminolevulinate[c]<=>[m]
   5-aminolevulinate [cytoplasm] <=> 5-aminolevulinate [mitochondrion]

2258. symport: 5-aminolevulinate, H+ [e]=>[c]
   H+ [extracellular] + 5-aminolevulinate [extracellular] => H+ [cytoplasm] + 5-aminolevulinate [cytoplasm]
   Genes: KLMA_20833

2259. symport: 5-aminolevulinate, H+ [e]=>[c]
   H+ [extracellular] + 5-aminolevulinate [extracellular] => H+ [cytoplasm] + 5-aminolevulinate [cytoplasm]
   Genes: KLMA_50637

2260. symport: 5-aminolevulinate, H+ [e]=>[c]
   H+ [extracellular] + 5-aminolevulinate [extracellular] => H+ [cytoplasm] + 5-aminolevulinate [cytoplasm]
   Genes: KLMA_10106

2261. symport: 5-aminolevulinate, H+ [e]=>[c]
   H+ [extracellular] + 5-aminolevulinate [extracellular] => H+ [cytoplasm] + 5-aminolevulinate [cytoplasm]
   Genes: KLMA_60074

2262. symport: 5-aminolevulinate, H+ [e]=>[c]
   H+ [extracellular] + 5-aminolevulinate [extracellular] => H+ [cytoplasm] + 5-aminolevulinate [cytoplasm]
   Genes: KLMA_10394

2263. symport: 5-aminolevulinate, H+ [e]=>[c]
   H+ [extracellular] + 5-aminolevulinate [extracellular] => H+ [cytoplasm] + 5-aminolevulinate [cytoplasm]
   Genes: KLMA_10071

2264. symport: 5-aminolevulinate, H+ [e]=>[c]
   H+ [extracellular] + 5-aminolevulinate [extracellular] => H+ [cytoplasm] + 5-aminolevulinate [cytoplasm]
   Genes: KLMA_80054

2265. symport: 5-aminolevulinate, H+ [e]=>[c]
   H+ [extracellular] + 5-aminolevulinate [extracellular] => H+ [cytoplasm] + 5-aminolevulinate [cytoplasm]
   Genes: KLMA_30509

2266. symport: 5-aminolevulinate, H+ [e]=>[c]
   H+ [extracellular] + 5-aminolevulinate [extracellular] => H+ [cytoplasm] + 5-aminolevulinate [cytoplasm]
   Genes: KLMA_10107

2267. symport: 5-aminolevulinate, H+ [e]=>[c]
   H+ [extracellular] + 5-aminolevulinate [extracellular] => H+ [cytoplasm] + 5-aminolevulinate [cytoplasm]
   Genes: KLMA_30073

2268. symport: 5-aminolevulinate, H+ [e]=>[c]
   H+ [extracellular] + 5-aminolevulinate [extracellular] => H+ [cytoplasm] + 5-aminolevulinate [cytoplasm]
   Genes: KLMA_70214

2269. symport: 5-aminolevulinate, H+ [e]=>[c]
   H+ [extracellular] + 5-aminolevulinate [extracellular] => H+ [cytoplasm] + 5-aminolevulinate [cytoplasm]
   Genes: KLMA_30017

2270. symport: 5-aminolevulinate, H+ [e]=>[c]
   H+ [extracellular] + 5-aminolevulinate [extracellular] => H+ [cytoplasm] + 5-aminolevulinate [cytoplasm]
   Genes: KLMA_60221

2271. symport: 5-aminolevulinate, H+ [e]=>[c]
   H+ [extracellular] + 5-aminolevulinate [extracellular] => H+ [cytoplasm] + 5-aminolevulinate [cytoplasm]
   Genes: KLMA_50232

2272. symport: 5-aminolevulinate, H+ [e]=>[c]
   H+ [extracellular] + 5-aminolevulinate [extracellular] => H+ [cytoplasm] + 5-aminolevulinate [cytoplasm]
   Genes: KLMA_30352

2273. symport: 5-aminolevulinate, H+ [e]=>[c]
   H+ [extracellular] + 5-aminolevulinate [extracellular] => H+ [cytoplasm] + 5-aminolevulinate [cytoplasm]
   Genes: KLMA_50507

2274. symport: 5-aminolevulinate, H+ [e]=>[c]
   H+ [extracellular] + 5-aminolevulinate [extracellular] => H+ [cytoplasm] + 5-aminolevulinate [cytoplasm]
   Genes: KLMA_10532

2275. symport: 5-aminolevulinate, H+ [e]=>[c]
   H+ [extracellular] + 5-aminolevulinate [extracellular] => H+ [cytoplasm] + 5-aminolevulinate [cytoplasm]
   Genes: KLMA_10386

2276. symport: 5-aminolevulinate, H+ [e]=>[c]
   H+ [extracellular] + 5-aminolevulinate [extracellular] => H+ [cytoplasm] + 5-aminolevulinate [cytoplasm]
   Genes: KLMA_70384

2277. symport: 5-aminolevulinate, H+ [e]=>[c]
   H+ [extracellular] + 5-aminolevulinate [extracellular] => H+ [cytoplasm] + 5-aminolevulinate [cytoplasm]
   Genes: KLMA_80006

2278. symport: 5-aminolevulinate, H+ [e]=>[c]
   H+ [extracellular] + 5-aminolevulinate [extracellular] => H+ [cytoplasm] + 5-aminolevulinate [cytoplasm]
   Genes: KLMA_80007

2279. symport: 5-aminolevulinate, H+ [e]=>[c]
   H+ [extracellular] + 5-aminolevulinate [extracellular] => H+ [cytoplasm] + 5-aminolevulinate [cytoplasm]
   Genes: KLMA_10102

2280. symport: 5-aminolevulinate, H+ [e]=>[c]
   H+ [extracellular] + 5-aminolevulinate [extracellular] => H+ [cytoplasm] + 5-aminolevulinate [cytoplasm]
   Genes: KLMA_70424

2281. symport: 5-aminolevulinate, H+ [e]=>[c]
   H+ [extracellular] + 5-aminolevulinate [extracellular] => H+ [cytoplasm] + 5-aminolevulinate [cytoplasm]
   Genes: KLMA_80233

2282. symport: 5-aminolevulinate, H+ [e]=>[c]
   H+ [extracellular] + 5-aminolevulinate [extracellular] => H+ [cytoplasm] + 5-aminolevulinate [cytoplasm]
   Genes: KLMA_70152

2283. symport: 5-aminolevulinate, H+ [e]=>[c]
   H+ [extracellular] + 5-aminolevulinate [extracellular] => H+ [cytoplasm] + 5-aminolevulinate [cytoplasm]
   Genes: KLMA_80122

2284. symport: 5-aminolevulinate, H+ [e]=>[c]
   H+ [extracellular] + 5-aminolevulinate [extracellular] => H+ [cytoplasm] + 5-aminolevulinate [cytoplasm]
   Genes: KLMA_40123

2285. symport: 5-aminolevulinate, H+ [e]=>[c]
   H+ [extracellular] + 5-aminolevulinate [extracellular] => H+ [cytoplasm] + 5-aminolevulinate [cytoplasm]
   Genes: KLMA_10005

2286. symport: adenine, H+ [e]=>[c]
   H+ [extracellular] + adenine [extracellular] => H+ [cytoplasm] + adenine [cytoplasm]
   Genes: KLMA_10836

2287. symport: adenine, H+ [e]=>[c]
   H+ [extracellular] + adenine [extracellular] => H+ [cytoplasm] + adenine [cytoplasm]
   Genes: KLMA_70007

2288. symport: adenine, H+ [e]=>[c]
   H+ [extracellular] + adenine [extracellular] => H+ [cytoplasm] + adenine [cytoplasm]
   Genes: KLMA_70186

2289. symport: adenine, H+ [e]=>[c]
   H+ [extracellular] + adenine [extracellular] => H+ [cytoplasm] + adenine [cytoplasm]
   Genes: KLMA_70462

2290. symport: adenine, H+ [e]=>[c]
   H+ [extracellular] + adenine [extracellular] => H+ [cytoplasm] + adenine [cytoplasm]
   Genes: KLMA_80427

2291. symport: adenine, H+ [e]=>[c]
   H+ [extracellular] + adenine [extracellular] => H+ [cytoplasm] + adenine [cytoplasm]
   Genes: KLMA_20490

2292. symport: beta-alanine, H+ [e]=>[c]
   H+ [extracellular] + beta-alanine [extracellular] => H+ [cytoplasm] + beta-alanine [cytoplasm]
   Genes: KLMA_50040

2293. symport: beta-alanine, H+ [e]=>[c]
   H+ [extracellular] + beta-alanine [extracellular] => H+ [cytoplasm] + beta-alanine [cytoplasm]
   Genes: KLMA_30017

2294. symport: beta-alanine, H+ [e]=>[c]
   H+ [extracellular] + beta-alanine [extracellular] => H+ [cytoplasm] + beta-alanine [cytoplasm]
   Genes: KLMA_60221

2295. symport: beta-alanine, H+ [e]=>[c]
   H+ [extracellular] + beta-alanine [extracellular] => H+ [cytoplasm] + beta-alanine [cytoplasm]
   Genes: KLMA_50232

2296. symport: beta-alanine, H+ [e]=>[c]
   H+ [extracellular] + beta-alanine [extracellular] => H+ [cytoplasm] + beta-alanine [cytoplasm]
   Genes: KLMA_30352

2297. symport: beta-alanine, H+ [e]=>[c]
   H+ [extracellular] + beta-alanine [extracellular] => H+ [cytoplasm] + beta-alanine [cytoplasm]
   Genes: KLMA_50507

2298. symport: beta-alanine, H+ [e]=>[c]
   H+ [extracellular] + beta-alanine [extracellular] => H+ [cytoplasm] + beta-alanine [cytoplasm]
   Genes: KLMA_10532

2299. symport: beta-alanine, H+ [e]=>[c]
   H+ [extracellular] + beta-alanine [extracellular] => H+ [cytoplasm] + beta-alanine [cytoplasm]
   Genes: KLMA_70214

2300. symport: beta-alanine, H+ [e]=>[c]
   H+ [extracellular] + beta-alanine [extracellular] => H+ [cytoplasm] + beta-alanine [cytoplasm]
   Genes: KLMA_40123

2301. symport: beta-alanine, H+ [e]=>[c]
   H+ [extracellular] + beta-alanine [extracellular] => H+ [cytoplasm] + beta-alanine [cytoplasm]
   Genes: KLMA_10106

2302. symport: beta-alanine, H+ [e]=>[c]
   H+ [extracellular] + beta-alanine [extracellular] => H+ [cytoplasm] + beta-alanine [cytoplasm]
   Genes: KLMA_60074

2303. symport: beta-alanine, H+ [e]=>[c]
   H+ [extracellular] + beta-alanine [extracellular] => H+ [cytoplasm] + beta-alanine [cytoplasm]
   Genes: KLMA_10394

2304. symport: beta-alanine, H+ [e]=>[c]
   H+ [extracellular] + beta-alanine [extracellular] => H+ [cytoplasm] + beta-alanine [cytoplasm]
   Genes: KLMA_10071

2305. symport: beta-alanine, H+ [e]=>[c]
   H+ [extracellular] + beta-alanine [extracellular] => H+ [cytoplasm] + beta-alanine [cytoplasm]
   Genes: KLMA_80054

2306. symport: beta-alanine, H+ [e]=>[c]
   H+ [extracellular] + beta-alanine [extracellular] => H+ [cytoplasm] + beta-alanine [cytoplasm]
   Genes: KLMA_10107

2307. symport: biotin H+ [e]=>[c]
   H+ [extracellular] + biotin [extracellular] => H+ [cytoplasm] + biotin [cytoplasm]
   Genes: KLMA_50278

2308. symport: choline, H+ [e]=>[c]
   H+ [extracellular] + choline [extracellular] => H+ [cytoplasm] + choline [cytoplasm]
   Genes: KLMA_50040

2309. symport: choline, H+ [e]=>[c]
   H+ [extracellular] + choline [extracellular] => H+ [cytoplasm] + choline [cytoplasm]
   Genes: KLMA_20833

2310. symport: choline, H+ [e]=>[c]
   H+ [extracellular] + choline [extracellular] => H+ [cytoplasm] + choline [cytoplasm]
   Genes: KLMA_50637

2311. symport: choline, H+ [e]=>[c]
   H+ [extracellular] + choline [extracellular] => H+ [cytoplasm] + choline [cytoplasm]
   Genes: KLMA_10106

2312. symport: choline, H+ [e]=>[c]
   H+ [extracellular] + choline [extracellular] => H+ [cytoplasm] + choline [cytoplasm]
   Genes: KLMA_60074

2313. symport: choline, H+ [e]=>[c]
   H+ [extracellular] + choline [extracellular] => H+ [cytoplasm] + choline [cytoplasm]
   Genes: KLMA_10394

2314. symport: choline, H+ [e]=>[c]
   H+ [extracellular] + choline [extracellular] => H+ [cytoplasm] + choline [cytoplasm]
   Genes: KLMA_10071

2315. symport: choline, H+ [e]=>[c]
   H+ [extracellular] + choline [extracellular] => H+ [cytoplasm] + choline [cytoplasm]
   Genes: KLMA_80054

2316. symport: choline, H+ [e]=>[c]
   H+ [extracellular] + choline [extracellular] => H+ [cytoplasm] + choline [cytoplasm]
   Genes: KLMA_30509

2317. symport: choline, H+ [e]=>[c]
   H+ [extracellular] + choline [extracellular] => H+ [cytoplasm] + choline [cytoplasm]
   Genes: KLMA_10107

2318. symport: choline, H+ [e]=>[c]
   H+ [extracellular] + choline [extracellular] => H+ [cytoplasm] + choline [cytoplasm]
   Genes: KLMA_30073

2319. symport: choline, H+ [e]=>[c]
   H+ [extracellular] + choline [extracellular] => H+ [cytoplasm] + choline [cytoplasm]
   Genes: KLMA_70214

2320. symport: choline, H+ [e]=>[c]
   H+ [extracellular] + choline [extracellular] => H+ [cytoplasm] + choline [cytoplasm]
   Genes: KLMA_30017

2321. symport: choline, H+ [e]=>[c]
   H+ [extracellular] + choline [extracellular] => H+ [cytoplasm] + choline [cytoplasm]
   Genes: KLMA_60221

2322. symport: choline, H+ [e]=>[c]
   H+ [extracellular] + choline [extracellular] => H+ [cytoplasm] + choline [cytoplasm]
   Genes: KLMA_50232

2323. symport: choline, H+ [e]=>[c]
   H+ [extracellular] + choline [extracellular] => H+ [cytoplasm] + choline [cytoplasm]
   Genes: KLMA_30352

2324. symport: choline, H+ [e]=>[c]
   H+ [extracellular] + choline [extracellular] => H+ [cytoplasm] + choline [cytoplasm]
   Genes: KLMA_50507

2325. symport: choline, H+ [e]=>[c]
   H+ [extracellular] + choline [extracellular] => H+ [cytoplasm] + choline [cytoplasm]
   Genes: KLMA_10532

2326. symport: choline, H+ [e]=>[c]
   H+ [extracellular] + choline [extracellular] => H+ [cytoplasm] + choline [cytoplasm]
   Genes: KLMA_10386

2327. symport: choline, H+ [e]=>[c]
   H+ [extracellular] + choline [extracellular] => H+ [cytoplasm] + choline [cytoplasm]
   Genes: KLMA_70384

2328. symport: choline, H+ [e]=>[c]
   H+ [extracellular] + choline [extracellular] => H+ [cytoplasm] + choline [cytoplasm]
   Genes: KLMA_80006

2329. symport: choline, H+ [e]=>[c]
   H+ [extracellular] + choline [extracellular] => H+ [cytoplasm] + choline [cytoplasm]
   Genes: KLMA_80007

2330. symport: choline, H+ [e]=>[c]
   H+ [extracellular] + choline [extracellular] => H+ [cytoplasm] + choline [cytoplasm]
   Genes: KLMA_10102

2331. symport: choline, H+ [e]=>[c]
   H+ [extracellular] + choline [extracellular] => H+ [cytoplasm] + choline [cytoplasm]
   Genes: KLMA_70424

2332. symport: choline, H+ [e]=>[c]
   H+ [extracellular] + choline [extracellular] => H+ [cytoplasm] + choline [cytoplasm]
   Genes: KLMA_80233

2333. symport: choline, H+ [e]=>[c]
   H+ [extracellular] + choline [extracellular] => H+ [cytoplasm] + choline [cytoplasm]
   Genes: KLMA_70152

2334. symport: choline, H+ [e]=>[c]
   H+ [extracellular] + choline [extracellular] => H+ [cytoplasm] + choline [cytoplasm]
   Genes: KLMA_80122

2335. symport: choline, H+ [e]=>[c]
   H+ [extracellular] + choline [extracellular] => H+ [cytoplasm] + choline [cytoplasm]
   Genes: KLMA_40123

2336. symport: choline, H+ [e]=>[c]
   H+ [extracellular] + choline [extracellular] => H+ [cytoplasm] + choline [cytoplasm]
   Genes: KLMA_10005

2337. symport: cytosine, H+ [e]=>[c]
   H+ [extracellular] + cytosine [extracellular] => H+ [cytoplasm] + cytosine [cytoplasm]
   Genes: KLMA_10836

2338. symport: cytosine, H+ [e]=>[c]
   H+ [extracellular] + cytosine [extracellular] => H+ [cytoplasm] + cytosine [cytoplasm]
   Genes: KLMA_70007

2339. symport: cytosine, H+ [e]=>[c]
   H+ [extracellular] + cytosine [extracellular] => H+ [cytoplasm] + cytosine [cytoplasm]
   Genes: KLMA_70186

2340. symport: cytosine, H+ [e]=>[c]
   H+ [extracellular] + cytosine [extracellular] => H+ [cytoplasm] + cytosine [cytoplasm]
   Genes: KLMA_70462

2341. symport: cytosine, H+ [e]=>[c]
   H+ [extracellular] + cytosine [extracellular] => H+ [cytoplasm] + cytosine [cytoplasm]
   Genes: KLMA_80427

2342. symport: cytosine, H+ [e]=>[c]
   H+ [extracellular] + cytosine [extracellular] => H+ [cytoplasm] + cytosine [cytoplasm]
   Genes: KLMA_20490

2343. symport: D-alanine, H+ [e]=>[c]
   H+ [extracellular] + D-alanine [extracellular] => H+ [cytoplasm] + D-alanine [cytoplasm]
   Genes: KLMA_50040

2344. symport: D-alanine, H+ [e]=>[c]
   H+ [extracellular] + D-alanine [extracellular] => H+ [cytoplasm] + D-alanine [cytoplasm]
   Genes: KLMA_20833

2345. symport: D-alanine, H+ [e]=>[c]
   H+ [extracellular] + D-alanine [extracellular] => H+ [cytoplasm] + D-alanine [cytoplasm]
   Genes: KLMA_50637

2346. symport: D-alanine, H+ [e]=>[c]
   H+ [extracellular] + D-alanine [extracellular] => H+ [cytoplasm] + D-alanine [cytoplasm]
   Genes: KLMA_10106

2347. symport: D-alanine, H+ [e]=>[c]
   H+ [extracellular] + D-alanine [extracellular] => H+ [cytoplasm] + D-alanine [cytoplasm]
   Genes: KLMA_60074

2348. symport: D-alanine, H+ [e]=>[c]
   H+ [extracellular] + D-alanine [extracellular] => H+ [cytoplasm] + D-alanine [cytoplasm]
   Genes: KLMA_10394

2349. symport: D-alanine, H+ [e]=>[c]
   H+ [extracellular] + D-alanine [extracellular] => H+ [cytoplasm] + D-alanine [cytoplasm]
   Genes: KLMA_10071

2350. symport: D-alanine, H+ [e]=>[c]
   H+ [extracellular] + D-alanine [extracellular] => H+ [cytoplasm] + D-alanine [cytoplasm]
   Genes: KLMA_80054

2351. symport: D-alanine, H+ [e]=>[c]
   H+ [extracellular] + D-alanine [extracellular] => H+ [cytoplasm] + D-alanine [cytoplasm]
   Genes: KLMA_30509

2352. symport: D-alanine, H+ [e]=>[c]
   H+ [extracellular] + D-alanine [extracellular] => H+ [cytoplasm] + D-alanine [cytoplasm]
   Genes: KLMA_10107

2353. symport: D-alanine, H+ [e]=>[c]
   H+ [extracellular] + D-alanine [extracellular] => H+ [cytoplasm] + D-alanine [cytoplasm]
   Genes: KLMA_30073

2354. symport: D-alanine, H+ [e]=>[c]
   H+ [extracellular] + D-alanine [extracellular] => H+ [cytoplasm] + D-alanine [cytoplasm]
   Genes: KLMA_70214

2355. symport: D-alanine, H+ [e]=>[c]
   H+ [extracellular] + D-alanine [extracellular] => H+ [cytoplasm] + D-alanine [cytoplasm]
   Genes: KLMA_30017

2356. symport: D-alanine, H+ [e]=>[c]
   H+ [extracellular] + D-alanine [extracellular] => H+ [cytoplasm] + D-alanine [cytoplasm]
   Genes: KLMA_60221

2357. symport: D-alanine, H+ [e]=>[c]
   H+ [extracellular] + D-alanine [extracellular] => H+ [cytoplasm] + D-alanine [cytoplasm]
   Genes: KLMA_50232

2358. symport: D-alanine, H+ [e]=>[c]
   H+ [extracellular] + D-alanine [extracellular] => H+ [cytoplasm] + D-alanine [cytoplasm]
   Genes: KLMA_30352

2359. symport: D-alanine, H+ [e]=>[c]
   H+ [extracellular] + D-alanine [extracellular] => H+ [cytoplasm] + D-alanine [cytoplasm]
   Genes: KLMA_50507

2360. symport: D-alanine, H+ [e]=>[c]
   H+ [extracellular] + D-alanine [extracellular] => H+ [cytoplasm] + D-alanine [cytoplasm]
   Genes: KLMA_10532

2361. symport: D-alanine, H+ [e]=>[c]
   H+ [extracellular] + D-alanine [extracellular] => H+ [cytoplasm] + D-alanine [cytoplasm]
   Genes: KLMA_10386

2362. symport: D-alanine, H+ [e]=>[c]
   H+ [extracellular] + D-alanine [extracellular] => H+ [cytoplasm] + D-alanine [cytoplasm]
   Genes: KLMA_70384

2363. symport: D-alanine, H+ [e]=>[c]
   H+ [extracellular] + D-alanine [extracellular] => H+ [cytoplasm] + D-alanine [cytoplasm]
   Genes: KLMA_80006

2364. symport: D-alanine, H+ [e]=>[c]
   H+ [extracellular] + D-alanine [extracellular] => H+ [cytoplasm] + D-alanine [cytoplasm]
   Genes: KLMA_80007

2365. symport: D-alanine, H+ [e]=>[c]
   H+ [extracellular] + D-alanine [extracellular] => H+ [cytoplasm] + D-alanine [cytoplasm]
   Genes: KLMA_10102

2366. symport: D-alanine, H+ [e]=>[c]
   H+ [extracellular] + D-alanine [extracellular] => H+ [cytoplasm] + D-alanine [cytoplasm]
   Genes: KLMA_70424

2367. symport: D-alanine, H+ [e]=>[c]
   H+ [extracellular] + D-alanine [extracellular] => H+ [cytoplasm] + D-alanine [cytoplasm]
   Genes: KLMA_80233

2368. symport: D-alanine, H+ [e]=>[c]
   H+ [extracellular] + D-alanine [extracellular] => H+ [cytoplasm] + D-alanine [cytoplasm]
   Genes: KLMA_70152

2369. symport: D-alanine, H+ [e]=>[c]
   H+ [extracellular] + D-alanine [extracellular] => H+ [cytoplasm] + D-alanine [cytoplasm]
   Genes: KLMA_80122

2370. symport: D-alanine, H+ [e]=>[c]
   H+ [extracellular] + D-alanine [extracellular] => H+ [cytoplasm] + D-alanine [cytoplasm]
   Genes: KLMA_40123

2371. symport: D-alanine, H+ [e]=>[c]
   H+ [extracellular] + D-alanine [extracellular] => H+ [cytoplasm] + D-alanine [cytoplasm]
   Genes: KLMA_10005

2372. symport: DL-glutamate, H+ [e]=>[c]
   H+ [extracellular] + DL-glutamate [extracellular] => H+ [cytoplasm] + DL-glutamate [cytoplasm]
   Genes: KLMA_50040

2373. symport: DL-glutamate, H+ [e]=>[c]
   H+ [extracellular] + DL-glutamate [extracellular] => H+ [cytoplasm] + DL-glutamate [cytoplasm]
   Genes: KLMA_10071

2374. symport: DL-glutamate, H+ [e]=>[c]
   H+ [extracellular] + DL-glutamate [extracellular] => H+ [cytoplasm] + DL-glutamate [cytoplasm]
   Genes: KLMA_80054

2375. symport: DL-glutamate, H+ [e]=>[c]
   H+ [extracellular] + DL-glutamate [extracellular] => H+ [cytoplasm] + DL-glutamate [cytoplasm]
   Genes: KLMA_30509

2376. symport: DL-glutamate, H+ [e]=>[c]
   H+ [extracellular] + DL-glutamate [extracellular] => H+ [cytoplasm] + DL-glutamate [cytoplasm]
   Genes: KLMA_10107

2377. symport: DL-glutamate, H+ [e]=>[c]
   H+ [extracellular] + DL-glutamate [extracellular] => H+ [cytoplasm] + DL-glutamate [cytoplasm]
   Genes: KLMA_30017

2378. symport: DL-glutamate, H+ [e]=>[c]
   H+ [extracellular] + DL-glutamate [extracellular] => H+ [cytoplasm] + DL-glutamate [cytoplasm]
   Genes: KLMA_60221

2379. symport: DL-glutamate, H+ [e]=>[c]
   H+ [extracellular] + DL-glutamate [extracellular] => H+ [cytoplasm] + DL-glutamate [cytoplasm]
   Genes: KLMA_50232

2380. symport: DL-glutamate, H+ [e]=>[c]
   H+ [extracellular] + DL-glutamate [extracellular] => H+ [cytoplasm] + DL-glutamate [cytoplasm]
   Genes: KLMA_30352

2381. symport: DL-glutamate, H+ [e]=>[c]
   H+ [extracellular] + DL-glutamate [extracellular] => H+ [cytoplasm] + DL-glutamate [cytoplasm]
   Genes: KLMA_50507

2382. symport: DL-glutamate, H+ [e]=>[c]
   H+ [extracellular] + DL-glutamate [extracellular] => H+ [cytoplasm] + DL-glutamate [cytoplasm]
   Genes: KLMA_10532

2383. symport: DL-glutamate, H+ [e]=>[c]
   H+ [extracellular] + DL-glutamate [extracellular] => H+ [cytoplasm] + DL-glutamate [cytoplasm]
   Genes: KLMA_70214

2384. symport: DL-glutamate, H+ [e]=>[c]
   H+ [extracellular] + DL-glutamate [extracellular] => H+ [cytoplasm] + DL-glutamate [cytoplasm]
   Genes: KLMA_10386

2385. symport: DL-glutamate, H+ [e]=>[c]
   H+ [extracellular] + DL-glutamate [extracellular] => H+ [cytoplasm] + DL-glutamate [cytoplasm]
   Genes: KLMA_70384

2386. symport: DL-glutamate, H+ [e]=>[c]
   H+ [extracellular] + DL-glutamate [extracellular] => H+ [cytoplasm] + DL-glutamate [cytoplasm]
   Genes: KLMA_80006

2387. symport: DL-glutamate, H+ [e]=>[c]
   H+ [extracellular] + DL-glutamate [extracellular] => H+ [cytoplasm] + DL-glutamate [cytoplasm]
   Genes: KLMA_80007

2388. symport: DL-glutamate, H+ [e]=>[c]
   H+ [extracellular] + DL-glutamate [extracellular] => H+ [cytoplasm] + DL-glutamate [cytoplasm]
   Genes: KLMA_40123

2389. symport: DL-glutamate, H+ [e]=>[c]
   H+ [extracellular] + DL-glutamate [extracellular] => H+ [cytoplasm] + DL-glutamate [cytoplasm]
   Genes: KLMA_10005

2390. symport: DL-glutamate, H+ [e]=>[c]
   H+ [extracellular] + DL-glutamate [extracellular] => H+ [cytoplasm] + DL-glutamate [cytoplasm]
   Genes: KLMA_20833

2391. symport: DL-glutamate, H+ [e]=>[c]
   H+ [extracellular] + DL-glutamate [extracellular] => H+ [cytoplasm] + DL-glutamate [cytoplasm]
   Genes: KLMA_50637

2392. symport: DL-glutamate, H+ [e]=>[c]
   H+ [extracellular] + DL-glutamate [extracellular] => H+ [cytoplasm] + DL-glutamate [cytoplasm]
   Genes: KLMA_10106

2393. symport: DL-glutamate, H+ [e]=>[c]
   H+ [extracellular] + DL-glutamate [extracellular] => H+ [cytoplasm] + DL-glutamate [cytoplasm]
   Genes: KLMA_60074

2394. symport: DL-glutamate, H+ [e]=>[c]
   H+ [extracellular] + DL-glutamate [extracellular] => H+ [cytoplasm] + DL-glutamate [cytoplasm]
   Genes: KLMA_10394

2395. symport: gamma-aminobutyrate, H+ [e]=>[c]
   H+ [extracellular] + gamma-aminobutyrate [extracellular] => H+ [cytoplasm] + gamma-aminobutyrate [cytoplasm]
   Genes: KLMA_30017

2396. symport: gamma-aminobutyrate, H+ [e]=>[c]
   H+ [extracellular] + gamma-aminobutyrate [extracellular] => H+ [cytoplasm] + gamma-aminobutyrate [cytoplasm]
   Genes: KLMA_70384

2397. symport: guanine, H+ [e]=>[c]
   H+ [extracellular] + guanine [extracellular] => H+ [cytoplasm] + guanine [cytoplasm]
   Genes: KLMA_10836

2398. symport: guanine, H+ [e]=>[c]
   H+ [extracellular] + guanine [extracellular] => H+ [cytoplasm] + guanine [cytoplasm]
   Genes: KLMA_70007

Subsystem: Transport